Purine catabolism in Escherichia coli TW10598
Subsystem of AGORA2 Escherichia coli TW10598, a genome-scale metabolic model of Escherichia coli TW10598, version 2.01. It holds 13 reactions and 16 genes.

1. 5aizc decarboxylase, EC 4.1.1.21
   5-amino-1-(5-phospho-D-ribosyl)imidazole-4-carboxylate + H+ -> 5-amino-1-(5-phospho-D-ribosyl)imidazole + CO2  (cytosol)
   Genes: (TW10598_RS04665 and TW10598_RS04670) or TW10598_RS04665 or TW10598_RS04670

2. Adenosine Deaminase, EC 3.5.4.4
   Adenosine + H2O + H+ -> Inosine + Ammonium  (cytosol)
   Genes: TW10598_RS10995

3. Purine-Nucleoside Phosphorylase (Inosine), EC 2.4.2.1, 2.4.2.15
   Inosine + phosphate <-> Hypoxanthine + alpha-D-Ribose 1-phosphate  (cytosol)
   Genes: TW10598_RS26940 or TW10598_RS15530

4. Purine-Nucleoside Phosphorylase (Deoxyinosine), EC 2.4.2.1, 2.4.2.4
   Deoxyinosine + phosphate <-> 2-Deoxy-D-ribose 1-phosphate + Hypoxanthine  (cytosol)
   Genes: TW10598_RS26940 or TW10598_RS15530

5. Purine-Nucleoside Phosphorylase (Deoxyadenosine), EC 2.4.2.1
   2-deoxyadenosine + phosphate <-> 2-Deoxy-D-ribose 1-phosphate + Adenine  (cytosol)
   Genes: TW10598_RS26940 or TW10598_RS15530

6. Purine-Nucleoside Phosphorylase (Deoxyguanosine), EC 2.4.2.1, 2.4.2.4
   Deoxyguanosine + phosphate <-> 2-Deoxy-D-ribose 1-phosphate + Guanine  (cytosol)
   Genes: TW10598_RS26940 or TW10598_RS15530

7. Guanine Deaminase, EC 3.5.4.3
   Guanine + H2O + H+ -> Ammonium + Xanthine  (cytosol)
   Genes: TW10598_RS18185

8. Xanthine phosphoribosyltransferase, reversible, EC 2.4.2.22, 2.4.2.8
   Diphosphate + Xanthosine 5-phosphate <-> 5-Phospho-alpha-D-ribose 1-diphosphate + Xanthine  (cytosol)
   Genes: TW10598_RS02270 or TW10598_RS03105

9. Xanthine:NAD+ Oxidoreductase, EC 1.17.1.4
   H2O + NAD+ + Xanthine -> H+ + NADH + Urate  (cytosol)
   Genes: TW10598_RS03365 or (TW10598_RS18105 and TW10598_RS18110 and TW10598_RS18100)

10. Purine-Nucleoside Phosphorylase (Guanosine), EC 2.4.2.1, 2.4.2.15
   Guanosine + phosphate <-> Guanine + alpha-D-Ribose 1-phosphate  (cytosol)
   Genes: TW10598_RS26940 or TW10598_RS15530

11. adenosine hydrolase, EC 3.2.2.8
   Adenosine + H2O -> Adenine + D-ribose  (cytosol)
   Genes: TW10598_RS14300 or TW10598_RS01760

12. allantoinase, EC 3.5.2.5
   Allantoin + H2O -> allantoate + H+  (cytosol)
   Genes: TW10598_RS04610

13. 5-Nucleotidase (IMP), EC 3.1.3.5, 3.1.3.99
   H2O + IMP -> Inosine + phosphate  (cytosol)
   Genes: TW10598_RS04425